One subsystem of reducedModel-iJO-EX_xyl-D(e)-aerobic (zakandrewking/optSwap), a genome-scale metabolic model of Escherichia coli str. K-12 substr. MG1655: 21 reactions and 32 genes.

reaction | equation | compartment | EC | gene rule | PMID
enolase | D-Glycerate 2-phosphate ⇌ H2O + Phosphoenolpyruvate | cytosol | 4.2.1.11 | eno [b2779] | -
pyruvate kinase | ADP + H+ + Phosphoenolpyruvate → ATP + Pyruvate | cytosol | 2.7.1.40 | pykA [b1854] or pykF [b1676] | -
pyruvate dehydrogenase | CoA + NAD+ + Pyruvate → Acetyl-CoA + CO2 + NADH | cytosol | 1.2.1, 1.2.1.51, 1.2.4.1 | aceE [b0114] and aceF [b0115] and lpd [b0116] | -
phosphoenolpyruvate synthase | ATP + H2O + Pyruvate → AMP + 2 H+ + Phosphoenolpyruvate + Phosphate | cytosol | 2.7.9.2 | ppsA [b1702] | -
phosphoglycerate mutase | D-Glycerate 2-phosphate ⇌ 3-Phospho-D-glycerate | cytosol | 5.4.2.1, 5.4.2.11, 5.4.2.12 | gpmM [b3612] or ytjC [b4395] or gpmA [b0755] | -
phosphoglycerate kinase | 3-Phospho-D-glycerate + ATP ⇌ 3-Phospho-D-glyceroyl phosphate + ADP | cytosol | 2.7.2.3 | pgk [b2926] | -
glyceraldehyde-3-phosphate dehydrogenase | Glyceraldehyde 3-phosphate + NAD+ + Phosphate ⇌ 3-Phospho-D-glyceroyl phosphate + H+ + NADH | cytosol | 1.2.1.12, 1.2.1.59 | gapA [b1779] | -
fructose 6-phosphate aldolase | D-Fructose 6-phosphate ⇌ Dihydroxyacetone + Glyceraldehyde 3-phosphate | cytosol | 4.1.2 | fsaA [b0825] or fsaB [b3946] | -
fructose-bisphosphate aldolase | D-Fructose 1,6-bisphosphate ⇌ Dihydroxyacetone phosphate + Glyceraldehyde 3-phosphate | cytosol | 4.1.2.13 | fbaB [b2097] or ydjI [b1773] or fbaA [b2925] | -
triose-phosphate isomerase | Dihydroxyacetone phosphate ⇌ Glyceraldehyde 3-phosphate | cytosol | 5.3.1.1 | tpiA [b3919] | -
fructose-bisphosphatase | D-Fructose 1,6-bisphosphate + H2O → D-Fructose 6-phosphate + Phosphate | cytosol | 3.1.3.11 | glpX [b3925] or fbp [b4232] or yggF [b2930] | -
phosphofructokinase | ATP + D-Fructose 6-phosphate → ADP + D-Fructose 1,6-bisphosphate + H+ | cytosol | 2.7.1.11 | pfkA [b3916] or pfkB [b1723] | -
glucose-6-phosphate isomerase | D-Glucose 6-phosphate ⇌ D-Fructose 6-phosphate | cytosol | 5.3.1.9 | pgi [b4025] | -
glucose-6-phosphate phosphatase | D-Glucose 6-phosphate + H2O → D-Glucose + Phosphate | cytosol | 3.1.3.58, 3.1.3.9 | ybiV [b0822] | -
hexokinase (D-glucose:ATP) | ATP + D-Glucose → ADP + D-Glucose 6-phosphate + H+ | cytosol | 2.7.1.1, 2.7.1.2 | glk [b2388] | -
1,4-alpha-glucan branching enzyme (glycogen -> bglycogen) | Glycogen → branching glycogen | cytosol | 2.4.1.18 | glgB [b3432] | -
glycogen phosphorylase | branching glycogen + Phosphate → D-Glucose 1-phosphate | cytosol | 2.4.1.1 | malP [b3417] or glgP [b3428] | -
glucose-1-phosphate adenylyltransferase | ATP + D-Glucose 1-phosphate + H+ → ADPglucose + Diphosphate | cytosol | 2.7.7.27 | glgC [b3430] | -
glycogen synthase (ADPGlc) | ADPglucose → ADP + Glycogen + H+ | cytosol | 2.4.1.21 | glgA [b3429] | -
glycogen phosphorylase | Glycogen + Phosphate → D-Glucose 1-phosphate | cytosol | - | glgP [b3428] or malP [b3417] | -
glycogen debranching enzyme (bglycogen -> glycogen) | branching glycogen → Glycogen | cytosol | 2.4.1.18 | glgX [b3431] | -

Genes: eno, fsaA, fsaB, fbaB, ydjI, fbaA, glpX, fbp, yggF, ybiV, gapA, glgB, glgP, malP, glgA, glgX, glgC, glk, aceE, aceF, lpd, pfkA, pfkB, pgi, pgk, gpmM, ytjC, gpmA, ppsA, pykA, pykF, tpiA

Subsystem: Glycolysis/Gluconeogenesis